Cardiolipin Biosynthesis CL(a-13:0/i-24:0/i-21:0/i-17:0)[rac] (SMP0494656)

Organism: Homo sapiens
Category: Metabolite Pathway / Metabolic

Description
Cardiolipin (CL) is an important component of the inner mitochondrial membrane where it constitutes about 20% of the total lipid composition. It is essential for the optimal function of numerous enzymes that are involved in mitochondrial energy metabolism (Wikipedia). Cardiolipin biosynthesis occurs mainly in the mitochondria, but there also exists an alternative synthesis route for CDP-diacylglycerol that takes place in the endoplasmic reticulum. This second route may supplement this pathway. All membrane-localized enzymes are coloured dark green in the image. First, dihydroxyacetone phosphate (or glycerone phosphate) from glycolysis is used by the cytosolic enzyme glycerol-3-phosphate dehydrogenase [NAD(+)] to synthesize sn-glycerol 3-phosphate. Second, the mitochondrial outer membrane enzyme glycerol-3-phosphate acyltransferase esterifies an acyl-group to the sn-1 position of sn-glycerol 3-phosphate to form 1-acyl-sn-glycerol 3-phosphate (lysophosphatidic acid or LPA). Third, the enzyme 1-acyl-sn-glycerol-3-phosphate acyltransferase converts LPA into phosphatidic acid (PA or 1,2-diacyl-sn-glycerol 3-phosphate) by esterifying an acyl-group to the sn-2 position of the glycerol backbone. PA is then transferred to the inner mitochondrial membrane to continue cardiolipin synthesis. Fourth, magnesium-dependent phosphatidate cytidylyltransferase catalyzes the conversion of PA into CDP-diacylglycerol. Fifth, CDP-diacylglycerol--glycerol-3-phosphate 3-phosphatidyltransferase synthesizes phosphatidylglycerophosphate (PGP). Sixth, phosphatidylglycerophosphatase and protein-tyrosine phosphatase dephosphorylates PGP to form phosphatidylglycerol (PG). Last, cardiolipin synthase catalyzes the synthesis of cardiolipin by transferring a phosphatidyl group from a second CDP-diacylglycerol to PG. It requires a divalent metal cation cofactor.

Reactions among these elements
1. Dihydroxyacetone phosphate + NADH => Glycerol 3-phosphate + NAD; catalysed by Glycerol-3-phosphate dehydrogenase [NAD(+)], cytoplasmic (GPD1)
2. Anteisotridecanoyl-CoA + Glycerol 3-phosphate => Coenzyme A + LysoPA(a-13:0/0:0); catalysed by Glycerol-3-phosphate acyltransferase (GPAM)
3. LysoPA(a-13:0/0:0) + Isotetracosanoyl-CoA => PA(a-13:0/i-24:0) + Coenzyme A; catalysed by 1-Acyl-sn-glycerol-3-phosphate acyltransferase epsilon (AGPAT5)
4. Cytidine triphosphate + PA(a-13:0/i-24:0) => Pyrophosphate + CDP-DG(a-13:0/i-24:0); catalysed by Phosphatidate cytidylyltransferase 2 (CDS2)
5. CDP-DG(a-13:0/i-24:0) + Glycerol 3-phosphate => PGP(a-13:0/i-24:0) + Cytidine monophosphate; catalysed by CDP-diacylglycerol--glycerol-3-phosphate 3-phosphatidyltransferase, mitochondrial (PGS1)

Proteins
Glycerol-3-phosphate dehydrogenase [NAD(+)], cytoplasmic (GPD1, P21695); 1-Acyl-sn-glycerol-3-phosphate acyltransferase epsilon (AGPAT5, Q9NUQ2); Phosphatidate cytidylyltransferase 2 (CDS2, O95674); CDP-diacylglycerol--glycerol-3-phosphate 3-phosphatidyltransferase, mitochondrial (PGS1, Q32NB8); Phosphatidylglycerophosphatase and protein-tyrosine phosphatase 1 (PTPMT1, Q8WUK0); Cardiolipin synthase (CRLS1, Q9UJA2); Glycerol-3-phosphate acyltransferase

Genes in the diagram
GPAM

Metabolites
Anteisotridecanoyl-CoA; CDP-DG(a-13:0/i-24:0); CDP-DG(i-21:0/i-17:0); Coenzyme A; Cytidine monophosphate; Cytidine triphosphate; Dihydroxyacetone phosphate; Glycerol 3-phosphate; Hydrogen Ion; Isotetracosanoyl-CoA; LysoPA(a-13:0/0:0); NAD; NADH; PA(a-13:0/i-24:0); PG(16:0/16:0); PGP(a-13:0/i-24:0); Phosphate; Pyrophosphate; Water

References
PMID 16678169, PMID 21173190, PMID 22409430, PMID 16460752, PMID 18238778, PMID 24549054, PMID 7772607, PMID 14702039, PMID 17974005